A KEGG organism pathway
Organism: Tardiphaga sp. vice278 (Prokaryotes > Bacteria > Alphaproteobacteria > Tardiphaga)
Derived from the reference map by orthology, which does not show that the pathway is active here.
Only part of this genome's gene assignments is listed here.

Reactions
[Protein]-S8-aminomethyldihydrolipoyllysine + Tetrahydrofolate <=> Dihydrolipoylprotein + 5,10-Methylenetetrahydrofolate + Ammonia (R04125, EC 2.1.2.10). Catalysed by glycine cleavage system T protein (aminomethyltransferase): gcvT (FNL53_11255).
[Dihydrolipoyllysine-residue succinyltransferase] S-glutaryldihydrolipoyllysine => Enzyme N6-(dihydrolipoyl)lysine + Glutaryl-CoA. Glutaryl-CoA + Enzyme N6-(dihydrolipoyl)lysine <=> CoA + [Dihydrolipoyllysine-residue succinyltransferase] S-glutaryldihydrolipoyllysine (R02571, EC 2.3.1.61). Catalysed by 2-oxoglutarate dehydrogenase E2 component (dihydrolipoamide succinyltransferase): odhB (FNL53_02395).
[Dihydrolipoyllysine-residue succinyltransferase] S-succinyldihydrolipoyllysine => Succinyl-CoA + Enzyme N6-(dihydrolipoyl)lysine. Succinyl-CoA + Enzyme N6-(dihydrolipoyl)lysine <=> CoA + [Dihydrolipoyllysine-residue succinyltransferase] S-succinyldihydrolipoyllysine (R02570, EC 2.3.1.61). Catalysed by 2-oxoglutarate dehydrogenase E2 component (dihydrolipoamide succinyltransferase): odhB.

This pathway is Lipoic acid metabolism - Tardiphaga sp. vice278.
KEGG pathway tarc00785
Class: Metabolism > Metabolism of cofactors and vitamins
